AGORA2 Staphylococcus epidermidis NIHLM003: Fatty acid oxidation
Organism: Staphylococcus epidermidis NIHLM003
22 reactions and 16 genes.

- Acetyl-CoA + Butanoyl-CoA ⇌ 3-Oxohexanoyl-CoA + Coenzyme A in the cytosol. acetyl-CoA C-acyltransferase (butanoyl-CoA) (r) (EC 2.3.1.16), encoded by (HMPREF9976_RS10355 or HMPREF9976_RS05800) or (HMPREF9976_RS05800 or WP_002495276.1 or HMPREF9976_RS10355).
- Acetyl-CoA + Hexanoyl-CoA (n-C6:0CoA) ⇌ 3-Oxooctanoyl-CoA + Coenzyme A in the cytosol. acetyl-CoA C-acyltransferase (hexanoyl-CoA) (r) (EC 2.3.1.16), encoded by HMPREF9976_RS05800 or HMPREF9976_RS10355.
- Acetyl-CoA + Octanoyl-CoA (n-C8:0CoA) ⇌ 3-Oxodecanoyl-CoA + Coenzyme A in the cytosol. acetyl-CoA C-acyltransferase (octanoyl-CoA) (r) (EC 2.3.1.16), encoded by HMPREF9976_RS05800 or HMPREF9976_RS10355.
- Acetyl-CoA + Decanoyl-CoA (n-C10:0CoA) ⇌ 3-Oxododecanoyl-CoA + Coenzyme A in the cytosol. acetyl-CoA C-acyltransferase (decanoyl-CoA) (r) (EC 2.3.1.16), encoded by HMPREF9976_RS05800 or HMPREF9976_RS10355.
- Acetyl-CoA + Dodecanoyl-CoA (n-C12:0CoA) ⇌ 3-Oxotetradecanoyl-CoA + Coenzyme A in the cytosol. acetyl-CoA C-acyltransferase (dodecanoyl-CoA) (r) (EC 2.3.1.16), encoded by HMPREF9976_RS10355 or HMPREF9976_RS05800.
- Acetyl-CoA + Tetradecanoyl-CoA (n-C14:0CoA) ⇌ 3-oxopalmitoyl-CoA(4-) + Coenzyme A in the cytosol. acetyl-CoA C-acyltransferase (tetradecanoyl-CoA) (r) (EC 2.3.1.16), encoded by HMPREF9976_RS05800 or HMPREF9976_RS10355.
- Water + O-Acylcarnitine ⇌ R total + L-Carnitine + proton in the cytosol. O-Acylcarnitine acylhydrolase, encoded by HMPREF9976_RS05035.
- Acetyl-CoA + ATP + Bicarbonate → ADP + proton + Malonyl-CoA + hydrogenphosphate in the cytosol. Acetyl Coenzyme A Carboxylase (EC 6.4.1.2), encoded by HMPREF9976_RS08165 or HMPREF9976_RS08160.
- acyl carrier protein + Malonyl-CoA ⇌ Coenzyme A + Malonyl-[acyl-carrier protein] in the cytosol. Malonyl Coenzyme A-Acp Transacylase (EC 2.3.1.85), encoded by HMPREF9976_RS06285 or WP_002494964.1.
- acyl carrier protein + Acetyl-CoA ⇌ Acetyl-ACP + Coenzyme A in the cytosol. Acetyl Coenzyme A Acp Transacylase (EC 2.3.1.38), encoded by HMPREF9976_RS00725 and HMPREF9976_RS00730.
- Water + Palmitoyl-CoA (n-C16:0CoA) → Coenzyme A + proton + Hexadecanoate (n-C16:0) in the cytosol. fatty-acid-CoA thioesterase (hexadecanoate) (EC 3.1.2.2, 3.1.2.22), encoded by WP_001831194.1.
- Water + Stearoyl-CoA (n-C18:0CoA) → Coenzyme A + proton + octadecanoate (n-C18:0) in the cytosol. fatty-acid-CoA thioesterase (octadecanoate) (EC 3.1.2.2), encoded by WP_001831194.1.
- Water + Octadecenoyl-CoA (n-C18:1CoA) → Coenzyme A + proton + octadecenoate (n-C18:1) in the cytosol. fatty-acid-CoA thioesterase (octadecenoate), encoded by WP_001831194.1.
- (S)-3-Hydroxyacyl-CoA + Nicotinamide adenine dinucleotide ⇌ 3-Oxoacyl-CoA + proton + Nicotinamide adenine dinucleotide - reduced in the cytosol. (3S)-3-Hydroxyacyl-CoA:NAD+ oxidoreductase, encoded by HMPREF9976_RS04485 or HMPREF9976_RS03240 or EQW00_RS03020.
- Water + alpha-Linolenoyl-CoA → Coenzyme A + proton + alpha-linolenate in the cytosol. Palmitoyl Coenzyme A Hydrolase (EC 3.1.2.2), encoded by WP_001831194.1.
- Water + timnodonyl coenzyme A → Coenzyme A + proton + timnodonic acid C20:5, n-3 in the cytosol. Palmitoyl Coenzyme A Hydrolase (EC 3.1.2.2), encoded by WP_001831194.1.
- cervonyl coenzyme A + Water → Coenzyme A + cervonic acid, C22:6 n-3 + proton in the cytosol. Palmitoyl Coenzyme A Hydrolase (EC 3.1.2.2), encoded by WP_001831194.1.
- Water + linoleic coenzyme A → Coenzyme A + proton + linoleate in the cytosol. Palmitoyl Coenzyme A Hydrolase (EC 3.1.2.2), encoded by WP_001831194.1.
- Water + gamma-linolenoyl-CoA(4-) → Coenzyme A + proton + gamma-linolenate in the cytosol. Palmitoyl Coenzyme A Hydrolase (EC 3.1.2.2), encoded by WP_001831194.1.
- dihomo-gamma-linolenyl coenzyme A + Water → Coenzyme A + dihomo-gamma-linolenic acid (n-6) + proton in the cytosol. Palmitoyl Coenzyme A Hydrolase (EC 3.1.2.2), encoded by WP_001831194.1.
- arachidonoyl-CoA(4-) + Water → arachidonate + Coenzyme A + proton in the cytosol. Palmitoyl Coenzyme A Hydrolase (EC 3.1.2.2), encoded by WP_001831194.1.
- O2 + Palmitoyl-CoA (n-C16:0CoA) + All-trans-Retinol → Retinyl Palmitate + Coenzyme A + Water in the cytosol. Palmitoyl-CoA:retinol O-acyltransferase, encoded by HMPREF9976_RS10430 or pta.